One subsystem of Lactobacillus plantarum strain RI-147 (Tjmoutinho/Lactobacillus), a genome-scale metabolic model of Lactiplantibacillus plantarum: 15 reactions and 15 genes.
The model file names no subsystems; reactions are grouped by the subsystem or pathway that their identifiers have in BiGG, VMH, KEGG or MetaCyc, so a group may be only a fragment of its pathway.

reaction | equation | compartment | EC | gene rule | PMID
5-Amino-2-oxopentanoate:2-oxoglutarate aminotransferase | 2-Oxoglutarate + L-histidinol-phosphate <=> L-Glutamate + imidazole acetol-phosphate | cytosol | 2.6.1.9 | 1590_._379_._peg_._2486 | -
N-Formimino-L-glutamate formiminohydrolase | L-Glutamate + Formamide => H2O + N-Formimino-L-glutamate | cytosol | 3.5.3.8 | 1590_._379_._peg_._1684 | -
5-Formiminotetrahydrofolate:L-glutamate N-formiminotransferase | L-Glutamate + 5-Formiminotetrahydrofolate <=> Tetrahydrofolate + N-Formimino-L-glutamate | cytosol | 2.1.2.5 | 1590_._379_._peg_._1255 | -
1-(5-phospho-D-ribosyl)-ATP:diphosphate phospho-alpha-D-ribosyl-transferase | ATP + PRPP => PPi + H+ + Phosphoribosyl-ATP | cytosol | 2.4.2.17 | 1590_._379_._peg_._2477 | -
Phosphoribosyl-ATP pyrophosphohydrolase | H2O + Phosphoribosyl-ATP => PPi + 2 H+ + Phosphoribosyl-AMP | cytosol | 3.6.1.31 | 1590_._379_._peg_._2484 and 1590_._379_._peg_._2485 | -
1-(5-phospho-D-ribosyl)-AMP 1,6-hydrolase | H2O + Phosphoribosyl-AMP <=> phosphoribosylformiminoaicar-phosphate | cytosol | 3.5.4.19 | 1590_._379_._peg_._2484 and 1590_._379_._peg_._2485 | -
N-(5'-Phospho-D-ribosylformimino)-5-amino-1- (5''-phospho-D-ribosyl)-4-imidazolecarboxamide ketol-isomerase | H+ + phosphoribosylformiminoaicar-phosphate <=> phosphoribulosylformimino-AICAR-phosphate | cytosol | 5.3.1.16 | 1590_._379_._peg_._2482 | -
Imidazole-glycerol-3-phosphate synthase | L-Glutamine + phosphoribulosylformimino-AICAR-phosphate => L-Glutamate + 2 H+ + D-erythro-imidazol-glycerol-phosphate + AICAR | cytosol | 2.4.2.-, 4.1.3.-, 4.3.2.10 | 1590_._379_._peg_._2483 | -
D-erythro-1-(Imidazol-4-yl)glycerol 3-phosphate hydro-lyase | D-erythro-imidazol-glycerol-phosphate => H2O + imidazole acetol-phosphate | cytosol | 4.2.1.19 | 1590_._379_._peg_._2480 or 1590_._379_._peg_._1028 | -
L-Histidinol-phosphate phosphohydrolase | H2O + L-histidinol-phosphate => Phosphate + L-Histidinol | cytosol | 3.1.3.15 | 1590_._379_._peg_._2476 | -
L-Histidinol:NAD+ oxidoreductase | NAD + L-Histidinol <=> NADH + H+ + L-Histidinal | cytosol | 1.1.1.23 | 1590_._379_._peg_._2479 or 1590_._379_._peg_._2479 | -
L-Histidinal:NAD+ oxidoreductase | H2O + NAD + L-Histidinal => NADH + 2 H+ + L-Histidine | cytosol | 1.1.1.23 | 1590_._379_._peg_._2479 or 1590_._379_._peg_._2479 | -
beta-Alanyl-N(pai)-methyl-L-histidine hydrolase | H2O + Anserine <=> beta-Alanine + 1-Methylhistidine | cytosol | 3.4.13.20, 3.4.13.5 | 1590_._379_._peg_._1938 | -
N-Formyl-L-aspartate amidohydrolase | H2O + N-Formyl-L-aspartate <=> L-Aspartate + Formate | cytosol | 3.5.1.15, 3.5.1.8 | 1590_._379_._peg_._2434 | -
Imidazole acetaldehyde:NAD+ oxidoreductase | H2O + NAD + Imidazole acetaldehyde => NADH + 2 H+ + 4-Imidazoleacetate | cytosol | 1.2.1.3 | 1590_._379_._peg_._2761 | -

Subsystem: Histidine metabolism